One subsystem of protein (wtscott31/megasphaera-mjr8396c-gem), a genome-scale metabolic model of an organism or community that the file does not name: 3 reactions and 1 gene.

1. ATP:D-tagatose-6-phosphate 1-phosphotransferase, EC 2.7.1.11
   ATP + D-Tagatose 6-phosphate -> H+ + ADP + D-Tagatose 1,6-biphosphate  (cytosol)

2. Lactose 6-phosphate 6-phosphogalactohydrolase, EC 3.2.1.85
   H2O + Lactose-6-phosphate -> beta-D-Glucose + 6-Phospho-D-galactose  (cytosol)
   Genes: WP_038443813.1

3. 6-phospho-beta-galactosidase, EC 3.2.1.85
   H2O + Lactose-6-phosphate -> D-Glucose + 6-Phospho-D-galactose  (cytosol)
   Genes: WP_038443813.1

Subsystem: lactose and galactose degradation I